One subsystem of AGORA2 Actinobacillus pleuropneumoniae serovar 1 str 4074, a genome-scale metabolic model of Actinobacillus pleuropneumoniae serovar 1 str 4074, version 2.01: 26 reactions and 27 genes.

- chorismate + L-glutamine => 4-amino-4-deoxychorismate + L-glutamate in the cytosol. 4-amino-4-deoxychorismate synthase (EC 2.6.1.85), encoded by 228399.5.1269_22.peg or 228399.5.1271_21.peg.
- 4-amino-4-deoxychorismate => 4-Aminobenzoate + proton + Pyruvate in the cytosol. 4-aminobenzoate synthase (EC 4.1.3.38), encoded by 228399.5.1268.peg.
- 2-Amino-4-hydroxy-6-hydroxymethyl-7,8-dihydropteridine + 4-Aminobenzoate => Dihydropteroate + Water in the cytosol. dihydropteroate synthase (EC 2.5.1.15), encoded by (APPSER1_RS09945 or folP) or aroA.
- ATP + Dihydropteroate + L-glutamate => ADP + 7,8-Dihydrofolate + proton + hydrogenphosphate in the cytosol. dihydrofolate synthase (EC 6.3.2.12), encoded by 228399.5.698_11_19.peg.
- 7,8-Dihydrofolate + Nicotinamide adenine dinucleotide phosphate <=> Folate + Nicotinamide adenine dinucleotide phosphate - reduced in the cytosol. dihydrofolate reductase (EC 1.5.1.3), encoded by APPSER1_RS04630.
- 7,8-Dihydrofolate + proton + Nicotinamide adenine dinucleotide phosphate - reduced <=> Nicotinamide adenine dinucleotide phosphate + 5,6,7,8-Tetrahydrofolate in the cytosol. Dihydrofolate Reductase (EC 1.5.1.3), encoded by 228399.5.952_12.peg.
- 5-formyltetrahydrofolate(2-) + L-glutamate <=> proton + N-Formyl-L-glutamate + 5,6,7,8-Tetrahydrofolate in the cytosol. 5-Formyltetrahydrofolate:L-glutamate N-formiminotransferase, encoded by fmt or APPSER1_RS08470.
- ATP + L-glutamate + 5,6,7,8-Tetrahydrofolate => ADP + proton + hydrogenphosphate + Tetrahydrofolyl-[Glu](2) in the cytosol. TetrahydrofolateL-glutamate gamma-ligase (ADP-forming) (EC 6.3.2.17), encoded by 228399.5.698_11_19.peg.
- ATP + Formate + 5,6,7,8-Tetrahydrofolate => 10-Formyltetrahydrofolate + ADP + hydrogenphosphate in the cytosol. Formate-Tetrahydrofolate Ligase (EC 6.3.2.17), encoded by DRF63_RS02490 or APPSER1_RS02470.
- 10-Formyltetrahydrofolate + ATP + 4 L-glutamate => 10-formyltetrahydrofolate-[Glu](5) + ADP + 3 Water + proton + hydrogenphosphate in the cytosol. Folylpolyglutamate Synthetase (10Fthf) (EC 6.3.2.17), encoded by APPSER1_RS03375 and APPSER1_RS03375.
- Water + 5,10-Methenyltetrahydrofolate <=> 10-Formyltetrahydrofolate + proton in the cytosol. Methenyltetrahydrofolate Cyclohydrolase (EC 3.5.4.9), encoded by (APPSER1_RS02470 or DRF63_RS02490) or (APPSER1_RS04710 and APPSER1_RS04710).
- 5-Formiminotetrahydrofolate + L-glutamate <=> N-Formimidoyl-L-glutamate + proton + 5,6,7,8-Tetrahydrofolate in the cytosol. Glutamate formiminotransferase (EC 2.1.2.5) @ Glutamate formyltransferase, encoded by fmt or APPSER1_RS08470.
- 2-Amino-4-hydroxy-6-hydroxymethyl-7,8-dihydropteridine diphosphate + 4-Aminobenzoate => Dihydropteroate + Diphosphate in the cytosol. dihydropteroate synthase (EC 2.5.1.15), encoded by 228399.5.2012.peg.
- 7,8-dihydroneopterin 3-triphosphate(4-) + 3 Water => Dihydroneopterin + 2 proton + 3 hydrogenphosphate in the cytosol. alkaline phosphatase (Dihydroneopterin) (EC 3.1.3.1), encoded by DRF63_RS03965 or APPSER1_RS03915.
- Dihydroneopterin => 2-Amino-4-hydroxy-6-hydroxymethyl-7,8-dihydropteridine + glycolaldehyde in the cytosol. dihydroneopterin aldolase (EC 4.1.2.25), encoded by 228399.5.1473_7.peg.
- 2-Amino-4-hydroxy-6-hydroxymethyl-7,8-dihydropteridine + ATP => 2-Amino-4-hydroxy-6-hydroxymethyl-7,8-dihydropteridine diphosphate + AMP + proton in the cytosol. 2-amino-4-hydroxy-6-hydroxymethyldihydropteridine diphosphokinase (EC 2.7.6.3), encoded by 228399.5.201.peg.
- meso-2,6-Diaminoheptanedioate + Water + Nicotinamide adenine dinucleotide phosphate <=> proton + L-2-Amino-6-oxopimelate + Nicotinamide adenine dinucleotide phosphate - reduced + Ammonium in the cytosol. Meso-diaminopimelate D-dehydrogenase (EC 1.4.1.16), encoded by 228399.5.1646.peg or 228399.5.1702.peg.
- 7,8-dihydroneopterin 3-triphosphate(4-) + Water => Dihydroneopterin monophosphate + proton + Diphosphate in the cytosol. Dihydroneopterin triphosphate pyrophosphatase (EC 3.6.1.-), no gene assigned.
- Dihydroneopterin monophosphate + Water => Dihydroneopterin + hydrogenphosphate in the cytosol. Dihydroneopterin monophosphate dephosphorylase (EC 3.6.1.-), no gene assigned.
- 5-formyltetrahydrofolate(2-) + ATP => ADP + 5,10-Methenyltetrahydrofolate + hydrogenphosphate in the cytosol. 5-Formethyltetrahydrofolate Cyclo-Ligase (EC 6.3.3.2), encoded by DRF63_RS00575 or APPSER1_RS00625.
- 5,10-Methylenetetrahydrofolate + Nicotinamide adenine dinucleotide phosphate <=> 5,10-Methenyltetrahydrofolate + Nicotinamide adenine dinucleotide phosphate - reduced in the cytosol. Methylenetetrahydrofolate Dehydrogenase (NADP) (EC 1.5.1.5), encoded by APPSER1_RS04710 and APPSER1_RS04710.
- 5-Methyltetrahydrofolate + Nicotinamide adenine dinucleotide phosphate <=> 2 proton + 5,10-Methylenetetrahydrofolate + Nicotinamide adenine dinucleotide phosphate - reduced in the cytosol. methylenetetrahydrofolate reductase NADPH2 (EC 1.5.1.20), encoded by APPSER1_RS04490 or metF.
- GTP + Water => Formamidopyrimidine nucleoside triphosphate in the cytosol. GTP 7, 8-8, 9-Dihydrolase (EC 3.5.4.16), encoded by APPSER1_RS04740.
- Formamidopyrimidine nucleoside triphosphate + Water => 2,5-Diaminopyrimidine nucleoside triphosphate + Formate + proton in the cytosol. Formamidopyrimidine Nucleoside Triphosphate 7, 8-8, 9-Dihydrolase (EC 3.5.4.16), encoded by APPSER1_RS04740.
- 2,5-Diaminopyrimidine nucleoside triphosphate => 2,5-Diamino-6-(5-triphosphoryl-3,4-trihydroxy-2-oxopentyl)- amino-4-oxopyrimidine in the cytosol. GTP 7, 8-8, 9-Dihydrolase (EC 3.5.4.16), encoded by APPSER1_RS04740.
- 7,8-dihydroneopterin 3-triphosphate(4-) + Water => 2,5-Diamino-6-(5-triphosphoryl-3,4-trihydroxy-2-oxopentyl)- amino-4-oxopyrimidine in the cytosol. 2-Amino-4-Hydroxy-6- (Erythro-1, 2, 3-Trihydroxypropyl) Dihydropteridine Triphosphate 7, 8-8, 9-Dihydrolase (EC 3.5.4.16), encoded by APPSER1_RS04740.

Genes: fmt, APPSER1_RS08470, 228399.5.1268.peg, 228399.5.1269_22.peg, 228399.5.1271_21.peg, DRF63_RS03965, APPSER1_RS03915, 228399.5.1646.peg, 228399.5.1702.peg, APPSER1_RS04630, 228399.5.952_12.peg, 228399.5.698_11_19.peg, 228399.5.1473_7.peg, APPSER1_RS09945, folP, aroA, 228399.5.2012.peg, APPSER1_RS03375, DRF63_RS00575, APPSER1_RS00625, DRF63_RS02490, APPSER1_RS02470, 228399.5.201.peg, APPSER1_RS04490, metF, APPSER1_RS04710, APPSER1_RS04740

Subsystem: Folate metabolism